Path2Models BMID000000141946: Lysine degradation
Organism: Spirochaeta caldaria (strain ATCC 51460 / DSM 7334 / H1)
5 reactions and 1 gene.
The model assigns no subsystems; reactions are grouped by the KEGG pathway of their KEGG reaction, so a group may be only a fragment of its pathway. Arrows are two-way because the pipeline did not curate directions.

1. L-Lysine 2,3-aminomutase, EC 5.4.3.2
   L-lysinium(1+) ⇌ (3S)-3,6-diammoniohexanoate  (intracellular)
   Genes: MetaCyc_GHIK_774_MONOMER
   KEGG R00461

2. (3S)-3,6-Diaminohexanoate 5,6-aminomutase, EC 5.4.3.3
   (3S)-3,6-diammoniohexanoate ⇌ (3S,5S)-3,5-diammoniohexanoate  (intracellular)
   KEGG R03275

3. L-erythro-3,5-diaminohexanoate:NAD+ oxidoreductase (deaminating), EC 1.4.1.11, 1.4.1.-
   H(+) + NADH(2-) + NH4(+) + (5S)-5-amino-3-oxohexanoic acid zwitterion ⇌ (3S,5S)-3,5-diammoniohexanoate + H2O + NAD(+)  (intracellular)
   KEGG R03349

4. Butanoyl-CoA:(acceptor) 2,3-oxidoreductase, EC 1.3.1.44, 1.3.8.1, 1.3.99.2
   H(+) + NADH(2-) + crotonoyl-CoA(4-) ⇌ butanoyl-CoA + NAD(+)  (intracellular)
   KEGG R01171

5. L-3-Aminobutyryl-CoA ammonia-lyase, EC 4.3.1.14
   NH4(+) + crotonoyl-CoA(4-) ⇌ L-3-aminobutanoyl-CoA(3-)  (intracellular)
   KEGG R03030